One subsystem of bin81.mdl (vicru93/Community-scale-metabolic-modelling-in-AD), a genome-scale metabolic model of an organism or community that the file does not name: 3 reactions and 6 genes.
The model file names no subsystems; reactions are grouped by the subsystem or pathway that their identifiers have in BiGG, VMH, KEGG or MetaCyc, so a group may be only a fragment of its pathway.

reaction | equation | compartment | EC | gene rule | PMID
alanine racemase | L-Alanine ⇌ D-Alanine | cytosol | 5.1.1.1 | bin81.fa_assembly.RAST.CDS.1099 and bin81.fa_assembly.RAST.CDS.1099_mRNA | -
D-AlanineD-Alanine ligase (ADP-forming) | ATP + 2 D-Alanine → ADP + Phosphate + H+ + Ala-Ala | cytosol | 6.3.2.4 | bin81.fa_assembly.RAST.CDS.1404_mRNA and bin81.fa_assembly.RAST.CDS.874 and bin81.fa_assembly.RAST.CDS.874_mRNA and bin81.fa_assembly.RAST.CDS.1404 | -
D-Alanine:2-oxoglutarate aminotransferase | Pyruvate + D-Glutamate → 2-Oxoglutarate + D-Alanine | cytosol | 2.6.1.21 | - | -

Subsystem: D-Alanine metabolism